# De Novo Triacylglycerol Biosynthesis TG(i-22:0/10:0/i-12:0) (SMP0165057)

Organism: Bos taurus
Category: Metabolite Pathway / Metabolic
Propagated by homology from SMP0041597

## Description
A triglyceride (TG, triacylglycerol, TAG, or triacylglyceride) is an ester derived from glycerol and three fatty acids. Triglycerides are the main constituents of body fat in humans and other animals, as well as vegetable fat. They are also present in the blood to enable the bidirectional transference of adipose fat and blood glucose from the liver, and are a major component of human skin oils. (Wikipedia) De novo biosynthesis of triglycerides is also known as the phosphatidic acid pathway, and it is mainly associated with the liver and adipose tissue. All membrane-localized enzymes are coloured dark green in the image. First, dihydroxyacetone phosphate (or glycerone phosphate) from glycolysis is used by the cytosolic enzyme glycerol-3-phosphate dehydrogenase [NAD(+)] to synthesize sn-glycerol 3-phosphate. Second, the mitochondrial outer membrane enzyme glycerol-3-phosphate acyltransferase esterifies an acyl-group to the sn-1 position of sn-glycerol 3-phosphate to form 1-acyl-sn-glycerol 3-phosphate (lysophosphatidic acid or LPA). The next three steps are localized to the endoplasmic reticulum membrane. The enzyme 1-acyl-sn-glycerol-3-phosphate acyltransferase converts LPA into phosphatidic acid (1,2-diacyl-sn-glycerol 3-phosphate) by esterifying an acyl-group to the sn-2 position of the glycerol backbone. Next, magnesium-dependent phosphatidate phosphatase catalyzes the conversion of phosphatidic acid into diacylglycerol. Last, the enzyme diacylglycerol O-acyltransferase synthesizes triacylglycerol from diacylglycerol and a fatty acyl-CoA.

## Reactions among these elements
1. Dihydroxyacetone phosphate + NADH => Glycerol 3-phosphate + NAD; enzyme: Glycerol-3-phosphate dehydrogenase [NAD(+)], cytoplasmic (GPD1)
2. Isodocosanoyl-CoA + Glycerol 3-phosphate => Coenzyme A + LysoPA(i-22:0/0:0); enzyme: Glycerol-3-phosphate acyltransferase (GNPAT)
3. LysoPA(i-22:0/0:0) + Decanoyl-CoA => Coenzyme A + PA(i-22:0/10:0); enzyme: 1-Acyl-sn-glycerol-3-phosphate acyltransferase
4. PA(i-22:0/10:0) + Water => DG(i-22:0/10:0/0:0) + Phosphate; enzyme: Phosphatidate phosphatase
5. DG(i-22:0/10:0/0:0) + Isododecanoyl-CoA => TG(i-22:0/10:0/i-12:0) + Coenzyme A; enzyme: Diacylglycerol O-acyltransferase

## Proteins
Glycerol-3-phosphate dehydrogenase [NAD(+)], cytoplasmic (GPD1, Q5EA88)

## Metabolites
Coenzyme A; Decanoyl-CoA; DG(i-22:0/10:0/0:0); Dihydroxyacetone phosphate; Glycerol 3-phosphate; Hydrogen Ion; Isodocosanoyl-CoA; Isododecanoyl-CoA; LysoPA(i-22:0/0:0); NAD; NADH; PA(i-22:0/10:0); Phosphate; TG(i-22:0/10:0/i-12:0); Water

## References
PMID 16305752, PMID 16276094, PMID 11860120, PMID 19393038, PMID 11827942, PMID 12077321